Transport, Inner Membrane in Escherichia coli (genome 562.61465) (part 1 of 2)
Subsystem of BiGGr 562_61465, a genome-scale metabolic model of Escherichia coli (genome 562.61465). It holds 301 reactions and 271 genes.
The model file names no subsystems; reactions are grouped by the subsystem or pathway that their identifiers have in BiGG, VMH, KEGG or MetaCyc, so a group may be only a fragment of its pathway.

1. sucrose transport via PEP:Pyr  (periplasm)
   phosphonatoenolpyruvate [cytosol] + sucrose [periplasm] => pyruvate [cytosol] + sucrose 6(F)-phosphate(2-) [cytosol]
   Genes: HJDMNIBI_03119 and HJDMNIBI_03117 and HJDMNIBI_03118 and HJDMNIBI_03131

2. pyruvate reversible transport via proton symport (periplasm)
   hydron [periplasm] + pyruvate [periplasm] <=> hydron [cytosol] + pyruvate [cytosol]

3. 2-oxoglutarate reversible transport via symport (periplasm)
   2-oxoglutarate(2-) [periplasm] + hydron [periplasm] <=> 2-oxoglutarate(2-) [cytosol] + hydron [cytosol]
   Genes: HJDMNIBI_03286

4. L-tryptophan reversible transport via proton symport (periplasm)
   hydron [periplasm] + L-tryptophan zwitterion [periplasm] <=> hydron [cytosol] + L-tryptophan zwitterion [cytosol]
   Genes: HJDMNIBI_03889 or HJDMNIBI_04444 or HJDMNIBI_00610

5. L-tyrosine reversible transport via proton symport (periplasm)
   hydron [periplasm] + L-tyrosine [periplasm] <=> hydron [cytosol] + L-tyrosine [cytosol]
   Genes: HJDMNIBI_02597 or HJDMNIBI_00610

6. Xanthosine transport via proton symport (periplasm)
   hydron [periplasm] + xanthosine [periplasm] <=> hydron [cytosol] + xanthosine [cytosol]
   Genes: HJDMNIBI_03106

7. acetoacetate transport via proton symport  (periplasm)
   acetoacetate [periplasm] + hydron [periplasm] <=> acetoacetate [cytosol] + hydron [cytosol]
   Genes: HJDMNIBI_02933

8. L-arabinose transport via proton symport (periplasm)
   aldehydo-L-arabinose [periplasm] + hydron [periplasm] <=> aldehydo-L-arabinose [cytosol] + hydron [cytosol]
   Genes: HJDMNIBI_03514

9. L-arabinose transport via proton antiport (periplasm)
   aldehydo-L-arabinose [cytosol] + hydron [periplasm] => aldehydo-L-arabinose [periplasm] + hydron [cytosol]
   Genes: HJDMNIBI_02161

10. L-arabinose transport via ABC system (periplasm), EC 3.6.3.17
   aldehydo-L-arabinose [periplasm] + ATP(4-) [cytosol] + water [cytosol] => ADP(3-) [cytosol] + aldehydo-L-arabinose [cytosol] + hydron [cytosol] + hydrogenphosphate [cytosol]
   Genes: HJDMNIBI_02589 and HJDMNIBI_02591 and HJDMNIBI_02590

11. adenine transport via proton symport (reversible) (periplasm)
   adenine [periplasm] + hydron [periplasm] <=> adenine [cytosol] + hydron [cytosol]
   Genes: HJDMNIBI_04380 or HJDMNIBI_04449 or HJDMNIBI_04403

12. allantoin transport in via proton symport (periplasm)
   1-(5-hydroxy-2-oxo-2,3-dihydroimidazol-4-yl)urea [periplasm] + hydron [periplasm] <=> 1-(5-hydroxy-2-oxo-2,3-dihydroimidazol-4-yl)urea [cytosol] + hydron [cytosol]
   Genes: HJDMNIBI_00995

13. L-asparagine reversible transport via proton symport (periplasm)
   L-asparagine [periplasm] + hydron [periplasm] <=> L-asparagine [cytosol] + hydron [cytosol]
   Genes: HJDMNIBI_02085

14. L-fucose transport via proton symport (periplasm)
   alpha-L-fucose [periplasm] + hydron [periplasm] <=> alpha-L-fucose [cytosol] + hydron [cytosol]
   Genes: HJDMNIBI_03473

15. D-galactarte transport via proton symport, reversible (periplasm)
   galactarate(2-) [periplasm] + hydron [periplasm] <=> galactarate(2-) [cytosol] + hydron [cytosol]
   Genes: HJDMNIBI_03461 or HJDMNIBI_03853

16. acetate reversible transport via proton symport (periplasm)
   acetate [periplasm] + hydron [periplasm] <=> acetate [cytosol] + hydron [cytosol]
   Genes: HJDMNIBI_00513

17. 2-dehydro-3-deoxy-D-gluconate transport via proton symport, reversible (periplasm)
   2-dehydro-3-deoxy-D-gluconate [periplasm] + hydron [periplasm] <=> 2-dehydro-3-deoxy-D-gluconate [cytosol] + hydron [cytosol]
   Genes: HJDMNIBI_04641

18. Butyrate transport via proton symport, reversible (periplasm)
   butyrate [periplasm] + hydron [periplasm] <=> butyrate [cytosol] + hydron [cytosol]
   Genes: HJDMNIBI_02933

19. L-carnitine outward transport (H+ antiport)
   (R)-carnitine [periplasm] + hydron [periplasm] <=> (R)-carnitine [cytosol] + hydron [cytosol]
   Genes: HJDMNIBI_00234

20. D-carnitine outward transport (H+ antiport)
   (S)-carnitine [periplasm] + hydron [periplasm] <=> (S)-carnitine [cytosol] + hydron [cytosol]
   Genes: HJDMNIBI_00234

21. L-carnitine/D-carnitine antiporter (periplasm)
   (S)-carnitine [cytosol] + (R)-carnitine [periplasm] => (S)-carnitine [periplasm] + (R)-carnitine [cytosol]
   Genes: HJDMNIBI_00542

22. D-carnitine transport via ABC system (periplasm)
   ATP(4-) [cytosol] + (S)-carnitine [periplasm] + water [cytosol] => ADP(3-) [cytosol] + (S)-carnitine [cytosol] + hydron [cytosol] + hydrogenphosphate [cytosol]
   Genes: HJDMNIBI_03348 and HJDMNIBI_03346 and HJDMNIBI_03347

23. cronobetaine outward transport (H+ antiport)
   (E)-4-(trimethylammonio)but-2-enoate [periplasm] + hydron [periplasm] <=> (E)-4-(trimethylammonio)but-2-enoate [cytosol] + hydron [cytosol]
   Genes: HJDMNIBI_00234

24. phenylacetaldehyde reversible transport via proton symport (periplasm)
   hydron [periplasm] + phenylacetaldehyde [periplasm] <=> hydron [cytosol] + phenylacetaldehyde [cytosol]

25. L-lactate reversible transport via proton symport (periplasm)
   hydron [periplasm] + (S)-lactate [periplasm] <=> hydron [cytosol] + (S)-lactate [cytosol]
   Genes: HJDMNIBI_04331 or HJDMNIBI_03703

26. L-idonate transport via proton symport, reversible (periplasm), EC 3.6.3
   hydron [periplasm] + L-idonate [periplasm] <=> hydron [cytosol] + L-idonate [cytosol]
   Genes: HJDMNIBI_00393

27. L-proline reversible transport via proton symport (periplasm)
   hydron [periplasm] + L-proline [periplasm] <=> hydron [cytosol] + L-proline [cytosol]
   Genes: HJDMNIBI_00234 or HJDMNIBI_00889

28. D-fructuronate transport via proton symport, reversible (periplasm)
   D-fructofuranuronate [periplasm] + hydron [periplasm] <=> D-fructofuranuronate [cytosol] + hydron [cytosol]
   Genes: HJDMNIBI_00427

29. D-glycerate transport via proton symport, reversible (periplasm)
   D-glycerate [periplasm] + hydron [periplasm] <=> D-glycerate [cytosol] + hydron [cytosol]
   Genes: HJDMNIBI_03853 or HJDMNIBI_03461

30. L-glutamate transport via proton symport, reversible (periplasm)
   L-glutamate(1-) [periplasm] + hydron [periplasm] <=> L-glutamate(1-) [cytosol] + hydron [cytosol]
   Genes: HJDMNIBI_00199

31. 4-aminobutyrate/glutamate antiport (periplasm)
   gamma-aminobutyric acid [cytosol] + L-glutamate(1-) [periplasm] <=> gamma-aminobutyric acid [periplasm] + L-glutamate(1-) [cytosol]
   Genes: HJDMNIBI_02125

32. 4-aminobutyrate transport in via proton symport (periplasm)
   gamma-aminobutyric acid [periplasm] + hydron [periplasm] => gamma-aminobutyric acid [cytosol] + hydron [cytosol]
   Genes: HJDMNIBI_03332

33. 3-hydroxycinnamic acid transport via proton symport, reversible (periplasm)
   trans-3-coumarate [periplasm] + hydron [periplasm] <=> trans-3-coumarate [cytosol] + hydron [cytosol]
   Genes: HJDMNIBI_00847

34. L-histidine reversible transport via proton symport (periplasm)
   hydron [periplasm] + L-histidine zwitterion [periplasm] <=> hydron [cytosol] + L-histidine zwitterion [cytosol]
   Genes: HJDMNIBI_00610

35. D-galacturonate transport via proton symport, reversible (periplasm)
   aldehydo-D-galacturonate [periplasm] + hydron [periplasm] <=> aldehydo-D-galacturonate [cytosol] + hydron [cytosol]
   Genes: HJDMNIBI_03824

36. D-gluconate transport via proton symport, reversible (periplasm)
   D-gluconate [periplasm] + hydron [periplasm] <=> D-gluconate [cytosol] + hydron [cytosol]
   Genes: HJDMNIBI_00427 or HJDMNIBI_04154 or HJDMNIBI_04135 or HJDMNIBI_00393

37. D-glucarate transport via proton symport, reversible (periplasm)
   D-glucarate(2-) [periplasm] + hydron [periplasm] <=> D-glucarate(2-) [cytosol] + hydron [cytosol]
   Genes: HJDMNIBI_03853 or HJDMNIBI_03461

38. 3-phenylpropionate transport via proton symport, reversible (periplasm)
   hydron [periplasm] + 3-phenylpropionate [periplasm] <=> hydron [cytosol] + 3-phenylpropionate [cytosol]
   Genes: HJDMNIBI_03234

39. D-glucuronate transport via proton symport, reversible (periplasm)
   D-glucopyranuronate [periplasm] + hydron [periplasm] <=> D-glucopyranuronate [cytosol] + hydron [cytosol]
   Genes: HJDMNIBI_04641 or HJDMNIBI_03824

40. glycolate transport via proton symport, reversible (periplasm)
   glycolate [periplasm] + hydron [periplasm] <=> glycolate [cytosol] + hydron [cytosol]
   Genes: HJDMNIBI_04331 or HJDMNIBI_03703

41. 3-(3-hydroxyphenyl)propionate transport via proton symport, reversible (periplasm)
   3-(3-hydroxyphenyl)propanoate [periplasm] + hydron [periplasm] <=> 3-(3-hydroxyphenyl)propanoate [cytosol] + hydron [cytosol]
   Genes: HJDMNIBI_00847

42. hexanoate transport via proton symport, reversible (periplasm)
   hydron [periplasm] + hexanoate [periplasm] <=> hydron [cytosol] + hexanoate [cytosol]
   Genes: HJDMNIBI_02933

43. D-lactate transport via proton symport (periplasm)
   hydron [periplasm] + (R)-lactate [periplasm] <=> hydron [cytosol] + (R)-lactate [cytosol]
   Genes: HJDMNIBI_04331 or HJDMNIBI_03703

44. L-phenylalanine reversible transport via proton symport (periplasm)
   hydron [periplasm] + L-phenylalanine zwitterion [periplasm] <=> hydron [cytosol] + L-phenylalanine zwitterion [cytosol]
   Genes: HJDMNIBI_01042 or HJDMNIBI_00610

45. 5-Dehydro-D-gluconate transport via proton symport, reversible (periplasm)
   5-dehydro-D-gluconate [periplasm] + hydron [periplasm] <=> 5-dehydro-D-gluconate [cytosol] + hydron [cytosol]
   Genes: HJDMNIBI_00393

46. 5-Methylthio-D-ribose transport via proton symport (periplasm)
   S-methyl-5-thio-D-ribofuranose [cytosol] + hydron [cytosol] => S-methyl-5-thio-D-ribofuranose [periplasm] + hydron [periplasm]

47. succinate transport via proton symport (2 H) (periplasm)
   2 hydron [periplasm] + succinate(2-) [periplasm] => 2 hydron [cytosol] + succinate(2-) [cytosol]
   Genes: HJDMNIBI_04249 or HJDMNIBI_00513

48. 3-hydroxypropionate transport via proton symport (periplasm)
   3-hydroxypropionate [cytosol] + hydron [cytosol] => 3-hydroxypropionate [periplasm] + hydron [periplasm]

49. thymidine transport in via proton symport (periplasm)
   hydron [periplasm] + thymidine [periplasm] => hydron [cytosol] + thymidine [cytosol]
   Genes: HJDMNIBI_03646 or HJDMNIBI_03093

50. p-aminobenzoyl glutamate:H+ symporter
   N-(4-aminobenzoyl)-L-glutamate [periplasm] + hydron [periplasm] <=> N-(4-aminobenzoyl)-L-glutamate [cytosol] + hydron [cytosol]
   Genes: HJDMNIBI_01996

51. D-xylose transport in via proton symport (periplasm)
   hydron [periplasm] + D-xylopyranose [periplasm] => hydron [cytosol] + D-xylopyranose [cytosol]
   Genes: HJDMNIBI_00150

52. uridine transport in via proton symport (periplasm)
   hydron [periplasm] + uridine [periplasm] => hydron [cytosol] + uridine [cytosol]
   Genes: HJDMNIBI_03106

53. L-xylulose transport in via proton symport (periplasm)
   hydron [periplasm] + L-xylulose [periplasm] => hydron [cytosol] + L-xylulose [cytosol]
   Genes: HJDMNIBI_04301 and HJDMNIBI_04302 and HJDMNIBI_04305

54. N-acetylneuraminate proton symport (periplasm)
   N-acetyl-beta-neuraminate [periplasm] + hydron [periplasm] => N-acetyl-beta-neuraminate [cytosol] + hydron [cytosol]
   Genes: HJDMNIBI_03948

55. adenosine transport in via proton symport (periplasm)
   adenosine [periplasm] + hydron [periplasm] => adenosine [cytosol] + hydron [cytosol]
   Genes: HJDMNIBI_03646 or HJDMNIBI_03093

56. L-aspartate transport in via proton symport (periplasm)
   L-aspartate(1-) [periplasm] + hydron [periplasm] => L-aspartate(1-) [cytosol] + hydron [cytosol]
   Genes: HJDMNIBI_00199

57. succinate:aspartate antiporter (periplasm)
   L-aspartate(1-) [periplasm] + succinate(2-) [cytosol] <=> L-aspartate(1-) [cytosol] + succinate(2-) [periplasm]
   Genes: HJDMNIBI_00265 or HJDMNIBI_00249 or HJDMNIBI_01091

58. L-aspartate uptake via facillitated diffusion
   L-aspartate(1-) [periplasm] <=> L-aspartate(1-) [cytosol]
   Genes: HJDMNIBI_01858

59. succinate:fumarate antiporter (periplasm)
   fumarate(2-) [periplasm] + succinate(2-) [cytosol] <=> fumarate(2-) [cytosol] + succinate(2-) [periplasm]
   Genes: HJDMNIBI_00249 or HJDMNIBI_01091 or HJDMNIBI_00265

60. fumarate transport via diffusion in (periplasm)
   fumarate(2-) [periplasm] <=> fumarate(2-) [cytosol]
   Genes: HJDMNIBI_01858

61. Tartrate/succinate antiporter (periplasm)
   succinate(2-) [cytosol] + L-tartrate(2-) [periplasm] <=> succinate(2-) [periplasm] + L-tartrate(2-) [cytosol]
   Genes: HJDMNIBI_03794

62. Succintate transport via proton symport (3 H) (periplasm)
   3 hydron [periplasm] + succinate(2-) [periplasm] => 3 hydron [cytosol] + succinate(2-) [cytosol]
   Genes: HJDMNIBI_00249 or HJDMNIBI_00265

63. Citrate transport via succinate antiport (periplasm)
   citrate(3-) [periplasm] + succinate(2-) [cytosol] => citrate(3-) [cytosol] + succinate(2-) [periplasm]
   Genes: HJDMNIBI_01082

64. citrate transport out via proton antiport (periplasm)
   citrate(3-) [cytosol] + hydron [periplasm] => citrate(3-) [periplasm] + hydron [cytosol]

65. succinate:malate antiporter (periplasm)
   (S)-malate(2-) [periplasm] + succinate(2-) [cytosol] <=> (S)-malate(2-) [cytosol] + succinate(2-) [periplasm]
   Genes: HJDMNIBI_00265 or HJDMNIBI_00249 or HJDMNIBI_01091

66. L-malate transport out via proton antiport (periplasm)
   hydron [periplasm] + (S)-malate(2-) [cytosol] => hydron [cytosol] + (S)-malate(2-) [periplasm]

67. Malate transport via proton symport (2 H) (periplasm)
   2 hydron [periplasm] + (S)-malate(2-) [periplasm] => 2 hydron [cytosol] + (S)-malate(2-) [cytosol]
   Genes: HJDMNIBI_04249

68. Malate transport via proton symport (3 H) (periplasm)
   3 hydron [periplasm] + (S)-malate(2-) [periplasm] => 3 hydron [cytosol] + (S)-malate(2-) [cytosol]
   Genes: HJDMNIBI_00249 or HJDMNIBI_00265

69. succinate:D-tartrate antiporter (periplasm)
   succinate(2-) [cytosol] + D-tartrate(2-) [periplasm] <=> succinate(2-) [periplasm] + D-tartrate(2-) [cytosol]
   Genes: HJDMNIBI_00249

70. succinate transport via diffusion in (periplasm)
   succinate(2-) [periplasm] <=> succinate(2-) [cytosol]
   Genes: HJDMNIBI_01858

71. Aspartate transport via proton symport (2 H) (periplasm)
   L-aspartate(1-) [periplasm] + 2 hydron [periplasm] => L-aspartate(1-) [cytosol] + 2 hydron [cytosol]
   Genes: HJDMNIBI_04249

72. L-asparate transport via proton symport (3 H) (periplasm)
   L-aspartate(1-) [periplasm] + 3 hydron [periplasm] => L-aspartate(1-) [cytosol] + 3 hydron [cytosol]
   Genes: HJDMNIBI_00265 or HJDMNIBI_00249

73. deoxyguanosine transport in via proton symport (periplasm)
   2'-deoxyguanosine [periplasm] + hydron [periplasm] => 2'-deoxyguanosine [cytosol] + hydron [cytosol]
   Genes: HJDMNIBI_03646

74. deoxyinosine transport in via proton symport (periplasm)
   2'-deoxyinosine [periplasm] + hydron [periplasm] => 2'-deoxyinosine [cytosol] + hydron [cytosol]
   Genes: HJDMNIBI_03646

75. deoxyuridine transport in via proton symport (periplasm)
   2'-deoxyuridine [periplasm] + hydron [periplasm] => 2'-deoxyuridine [cytosol] + hydron [cytosol]
   Genes: HJDMNIBI_03093 or HJDMNIBI_03646

76. D-galactose transport in via proton symport (periplasm)
   alpha-D-galactose [periplasm] + hydron [periplasm] => alpha-D-galactose [cytosol] + hydron [cytosol]
   Genes: HJDMNIBI_03625

77. Fumarate transport via proton symport (2 H) (periplasm)
   fumarate(2-) [periplasm] + 2 hydron [periplasm] => fumarate(2-) [cytosol] + 2 hydron [cytosol]
   Genes: HJDMNIBI_04249

78. Fumarate transport via proton symport (3 H) (periplasm)
   fumarate(2-) [periplasm] + 3 hydron [periplasm] => fumarate(2-) [cytosol] + 3 hydron [cytosol]
   Genes: HJDMNIBI_00265 or HJDMNIBI_00249 or HJDMNIBI_01091

79. cytosine transport in via proton symport (periplasm)
   cytosine [periplasm] + hydron [periplasm] => cytosine [cytosol] + hydron [cytosol]
   Genes: HJDMNIBI_00830

80. Cyanate transport via proton symport (periplasm)
   cyanate [periplasm] + hydron [periplasm] => cyanate [cytosol] + hydron [cytosol]
   Genes: HJDMNIBI_00835

81. cytidine transport in via proton symport (periplasm)
   cytidine [periplasm] + hydron [periplasm] => cytidine [cytosol] + hydron [cytosol]
   Genes: HJDMNIBI_03093 or HJDMNIBI_03646

82. deoxyadenosine transport in via proton symport (periplasm)
   2'-deoxyadenosine [periplasm] + hydron [periplasm] => 2'-deoxyadenosine [cytosol] + hydron [cytosol]
   Genes: HJDMNIBI_03093 or HJDMNIBI_03646

83. deoxycytidine transport in via proton symport (periplasm)
   2'-deoxycytidine [periplasm] + hydron [periplasm] => 2'-deoxycytidine [cytosol] + hydron [cytosol]
   Genes: HJDMNIBI_03093 or HJDMNIBI_03646

84. Lysine/Cadaverine antiporter (periplasm)
   cadaverine(2+) [cytosol] + hydron [periplasm] + L-lysinium(1+) [periplasm] => cadaverine(2+) [periplasm] + hydron [cytosol] + L-lysinium(1+) [cytosol]
   Genes: HJDMNIBI_00259

85. L-lysine transport out via proton antiport (cytoplasm to periplasm)
   hydron [periplasm] + L-lysinium(1+) [cytosol] => hydron [cytosol] + L-lysinium(1+) [periplasm]
   Genes: HJDMNIBI_03608 or HJDMNIBI_01450

86. L-lysine transport via ABC system (periplasm), EC 3.6.3.21
   ATP(4-) [cytosol] + water [cytosol] + L-lysinium(1+) [periplasm] => ADP(3-) [cytosol] + hydron [cytosol] + L-lysinium(1+) [cytosol] + hydrogenphosphate [cytosol]
   Genes: HJDMNIBI_03020 and HJDMNIBI_03018 and HJDMNIBI_03022 and HJDMNIBI_03019

87. L-lysine transport in via proton symport (periplasm)
   hydron [periplasm] + L-lysinium(1+) [periplasm] => hydron [cytosol] + L-lysinium(1+) [cytosol]
   Genes: HJDMNIBI_02866

88. enterochelin transport (secretion)
   enterobactin [cytosol] + hydron [periplasm] => enterobactin [periplasm] + hydron [cytosol]
   Genes: HJDMNIBI_01060

89. putrescine transport in via proton symport
   hydron [periplasm] + 1,4-butanediammonium [periplasm] => hydron [cytosol] + 1,4-butanediammonium [cytosol]
   Genes: HJDMNIBI_01155 or HJDMNIBI_01956 or HJDMNIBI_02725

90. putrescine/ornithine antiporter (periplasm)
   L-ornithinium(1+) [cytosol] + 1,4-butanediammonium [periplasm] <=> L-ornithinium(1+) [periplasm] + 1,4-butanediammonium [cytosol]
   Genes: HJDMNIBI_01155

91. ornithine transport via ABC system (periplasm), EC 3.6.3.21
   ATP(4-) [cytosol] + water [cytosol] + L-ornithinium(1+) [periplasm] => ADP(3-) [cytosol] + hydron [cytosol] + L-ornithinium(1+) [cytosol] + hydrogenphosphate [cytosol]
   Genes: HJDMNIBI_03019 and HJDMNIBI_03020 and HJDMNIBI_03018 and HJDMNIBI_03022

92. arginine/ornithine antiporter (periplasm)
   L-argininium(1+) [periplasm] + L-ornithinium(1+) [cytosol] <=> L-argininium(1+) [cytosol] + L-ornithinium(1+) [periplasm]
   Genes: HJDMNIBI_02272

93. Arginine/agmatine antiport (periplasm)
   agmatinium(2+) [cytosol] + L-argininium(1+) [periplasm] <=> agmatinium(2+) [periplasm] + L-argininium(1+) [cytosol]
   Genes: HJDMNIBI_00239

94. L-arginine transport out via proton antiport (cytoplasm to periplasm)
   L-argininium(1+) [cytosol] + hydron [periplasm] => L-argininium(1+) [periplasm] + hydron [cytosol]
   Genes: HJDMNIBI_03608

95. L-arginine transport via ABC system (periplasm), EC 3.6.3.21
   L-argininium(1+) [periplasm] + ATP(4-) [cytosol] + water [cytosol] => ADP(3-) [cytosol] + L-argininium(1+) [cytosol] + hydron [cytosol] + hydrogenphosphate [cytosol]
   Genes: (HJDMNIBI_03020 and HJDMNIBI_03018 and HJDMNIBI_03022 and HJDMNIBI_03019) or (HJDMNIBI_01440 and HJDMNIBI_01436 and HJDMNIBI_01439 and HJDMNIBI_01438 and HJDMNIBI_01437)

96. Lipoate transport via proton symport (periplasm)
   hydron [periplasm] + (R)-lipoic acid [periplasm] => hydron [cytosol] + (R)-lipoic acid [cytosol]

97. shikimate transport in via proton symport (periplasm)
   hydron [periplasm] + shikimate [periplasm] => hydron [cytosol] + shikimate [cytosol]
   Genes: HJDMNIBI_02673

98. melibiose transport in via symport (periplasm)
   hydron [periplasm] + melibiose [periplasm] => hydron [cytosol] + melibiose [cytosol]
   Genes: HJDMNIBI_00246 or HJDMNIBI_00837

99. melibiose transport in via antiport (periplasm)
   hydron [periplasm] + melibiose [cytosol] => hydron [cytosol] + melibiose [periplasm]
   Genes: HJDMNIBI_02161

100. L-rhamnose transport via proton symport (periplasm)
   hydron [periplasm] + L-rhamnopyranose [periplasm] => hydron [cytosol] + L-rhamnopyranose [cytosol]
   Genes: HJDMNIBI_04639

101. inosine transport in via proton symport (periplasm)
   hydron [periplasm] + inosine [periplasm] => hydron [cytosol] + inosine [cytosol]
   Genes: HJDMNIBI_03646 or HJDMNIBI_03106 or HJDMNIBI_03093

102. inosine transport out via proton antiport (perisplasm)
   hydron [periplasm] + inosine [cytosol] => hydron [cytosol] + inosine [periplasm]
   Genes: HJDMNIBI_04401

103. L-Lyxose transport via proton symport (periplasm)
   hydron [periplasm] + L-lyxopyranose [periplasm] => hydron [cytosol] + L-lyxopyranose [cytosol]
   Genes: HJDMNIBI_04639

104. Lactose transport via proton aniport (periplasm)
   hydron [periplasm] + lactose [cytosol] => hydron [cytosol] + lactose [periplasm]
   Genes: HJDMNIBI_02161 or HJDMNIBI_02880 or HJDMNIBI_00572

105. Lactose transport via proton symport (periplasm)
   hydron [periplasm] + lactose [periplasm] => hydron [cytosol] + lactose [cytosol]
   Genes: HJDMNIBI_00837

106. D-glucose transport in via proton symport (periplasm)
   D-glucopyranose [periplasm] + hydron [periplasm] => D-glucopyranose [cytosol] + hydron [cytosol]
   Genes: HJDMNIBI_03625

107. xanthine transport in via proton symport (periplasm)
   hydron [periplasm] + 7H-xanthine [periplasm] => hydron [cytosol] + 7H-xanthine [cytosol]
   Genes: HJDMNIBI_03568 or HJDMNIBI_04380 or HJDMNIBI_03573

108. xanthine reversible transport (periplasm)
   7H-xanthine [periplasm] <=> 7H-xanthine [cytosol]

109. guanine transport in via proton symport (periplasm)
   guanine [periplasm] + hydron [periplasm] => guanine [cytosol] + hydron [cytosol]
   Genes: HJDMNIBI_04380

110. Guanine transport via diffusion (periplasm)
   guanine [periplasm] <=> guanine [cytosol]
   Genes: HJDMNIBI_03570 or HJDMNIBI_00184

111. formate transport via proton symport (uptake only, periplasm)
   formate [periplasm] + hydron [periplasm] => formate [cytosol] + hydron [cytosol]
   Genes: HJDMNIBI_01483 or HJDMNIBI_03189

112. formate transport via diffusion (cytoplasm to periplasm)
   formate [cytosol] => formate [periplasm]
   Genes: HJDMNIBI_01483 or HJDMNIBI_03189

113. manganese (Mn+2) transport in via proton symport (periplasm)
   hydron [periplasm] + manganese(2+) [periplasm] => hydron [cytosol] + manganese(2+) [cytosol]
   Genes: HJDMNIBI_03092

114. L-homoserineserine efflux via proton symport
   hydron [periplasm] + L-homoserine [cytosol] => hydron [cytosol] + L-homoserine [periplasm]
   Genes: HJDMNIBI_01346 or HJDMNIBI_04557

115. uracil transport in via proton symport (periplasm)
   hydron [periplasm] + uracil [periplasm] => hydron [cytosol] + uracil [cytosol]
   Genes: HJDMNIBI_03194 or HJDMNIBI_01587

116. uracil export via facillitated diffusion (periplasm)
   uracil [cytosol] => uracil [periplasm]

117. guanosine transport in via proton symport (periplasm)
   guanosine [periplasm] + hydron [periplasm] => guanosine [cytosol] + hydron [cytosol]
   Genes: HJDMNIBI_03646

118. guanosine transport out via proton antiport (periplasm)
   guanosine [cytosol] + hydron [periplasm] => guanosine [periplasm] + hydron [cytosol]
   Genes: HJDMNIBI_04401

119. Glycine betaine transport via proton symport (periplasm)
   glycine betaine [periplasm] + hydron [periplasm] => glycine betaine [cytosol] + hydron [cytosol]
   Genes: HJDMNIBI_02478 or HJDMNIBI_00234

120. Glycine betaine transport via proton antiport (periplasm)
   glycine betaine [cytosol] + hydron [periplasm] => glycine betaine [periplasm] + hydron [cytosol]
   Genes: GAP

121. Glycine betaine transport via ABC system (periplasm)
   ATP(4-) [cytosol] + glycine betaine [periplasm] + water [cytosol] => ADP(3-) [cytosol] + glycine betaine [cytosol] + hydron [cytosol] + hydrogenphosphate [cytosol]
   Genes: (HJDMNIBI_02840 and HJDMNIBI_02838 and HJDMNIBI_02839 and HJDMNIBI_02837) or (HJDMNIBI_03346 and HJDMNIBI_03348 and HJDMNIBI_03347)

122. D-galactonate transport via proton symport (periplasm)
   D-galactonate [periplasm] + hydron [periplasm] => D-galactonate [cytosol] + hydron [cytosol]
   Genes: HJDMNIBI_04426

123. D-serine transport in via proton symport (periplasm)
   hydron [periplasm] + D-serine [periplasm] => hydron [cytosol] + D-serine [cytosol]
   Genes: HJDMNIBI_00344

124. L-threonine efflux transport via proton antiport (periplasm)
   hydron [periplasm] + L-threonine zwitterion [cytosol] => hydron [cytosol] + L-threonine zwitterion [periplasm]
   Genes: HJDMNIBI_01346 or HJDMNIBI_04556

125. L-threonine transport via ABC system (periplasm)
   ATP(4-) [cytosol] + water [cytosol] + L-threonine zwitterion [periplasm] => ADP(3-) [cytosol] + hydron [cytosol] + hydrogenphosphate [cytosol] + L-threonine zwitterion [cytosol]
   Genes: HJDMNIBI_04173 and HJDMNIBI_04172 and HJDMNIBI_04177 and HJDMNIBI_04174 and HJDMNIBI_04171

126. L-threonine  via sodium symport (periplasm)
   sodium(1+) [periplasm] + L-threonine zwitterion [periplasm] => sodium(1+) [cytosol] + L-threonine zwitterion [cytosol]
   Genes: HJDMNIBI_03820

127. L-threonine reversible transport via proton symport (periplasm)
   hydron [periplasm] + L-threonine zwitterion [periplasm] => hydron [cytosol] + L-threonine zwitterion [cytosol]
   Genes: HJDMNIBI_03845

128. Orotate transport via proton symport (2 H) (periplasm)
   2 hydron [periplasm] + orotate [periplasm] => 2 hydron [cytosol] + orotate [cytosol]
   Genes: HJDMNIBI_04249

129. D-Malate transport via proton symport (2 H) (periplasm)
   2 hydron [periplasm] + (R)-malate(2-) [periplasm] => 2 hydron [cytosol] + (R)-malate(2-) [cytosol]
   Genes: HJDMNIBI_04249

130. L-phenylalanine transport out (periplasm)
   L-phenylalanine zwitterion [cytosol] => L-phenylalanine zwitterion [periplasm]
   Genes: HJDMNIBI_02105

131. L-tyrosine transport out (periplasm)
   L-tyrosine [cytosol] => L-tyrosine [periplasm]
   Genes: HJDMNIBI_02105

132. L-tryptophan transport out (periplasm)
   L-tryptophan zwitterion [cytosol] => L-tryptophan zwitterion [periplasm]
   Genes: HJDMNIBI_02105

133. taurine transport via ABC system (periplasm), EC 3.6.3.36
   ATP(4-) [cytosol] + water [cytosol] + taurine [periplasm] => ADP(3-) [cytosol] + hydron [cytosol] + hydrogenphosphate [cytosol] + taurine [cytosol]
   Genes: HJDMNIBI_00855 and HJDMNIBI_00857 and HJDMNIBI_00856

134. NMN transport via NMN glycohydrolase (periplasm), EC 3.2.2.14
   water [cytosol] + NMN(-) [periplasm] => hydron [cytosol] + nicotinamide [cytosol] + D-ribofuranose 5-phosphate(2-) [cytosol]

135. thiamine transport via ABC system (periplasm)
   ATP(4-) [cytosol] + water [cytosol] + thiamine(1+) [periplasm] => ADP(3-) [cytosol] + hydron [cytosol] + hydrogenphosphate [cytosol] + thiamine(1+) [cytosol]
   Genes: HJDMNIBI_00567 and HJDMNIBI_00569 and HJDMNIBI_00568

136. trehalose transport via PEP:Pyr PTS (periplasm), EC 2.7.1.69
   phosphonatoenolpyruvate [cytosol] + alpha,alpha-trehalose [periplasm] => pyruvate [cytosol] + alpha,alpha-trehalose 6-phosphate(2-) [cytosol]
   Genes: HJDMNIBI_03119 and HJDMNIBI_00371 and HJDMNIBI_03118 and HJDMNIBI_03117

137. D-xylose transport via ABC system (periplasm)
   ATP(4-) [cytosol] + water [cytosol] + D-xylopyranose [periplasm] => ADP(3-) [cytosol] + hydron [cytosol] + hydrogenphosphate [cytosol] + D-xylopyranose [cytosol]
   Genes: HJDMNIBI_04292 and HJDMNIBI_04290 and HJDMNIBI_04291

138. Cob(1)alamin transport via ABC system (periplasm), EC 3.6.3.33
   ATP(4-) [cytosol] + cob(I)alamin(1-) [periplasm] + water [cytosol] => ADP(3-) [cytosol] + cob(I)alamin(1-) [cytosol] + hydron [cytosol] + hydrogenphosphate [cytosol]
   Genes: HJDMNIBI_02381 and HJDMNIBI_00652 and HJDMNIBI_02383

139. N-Acetyl-D-glucosamine transport via PEP:Pyr PTS  (periplasm)
   N-acetyl-D-glucosamine [periplasm] + phosphonatoenolpyruvate [cytosol] => N-acetyl-D-glucosamine 6-phosphate(2-) [cytosol] + pyruvate [cytosol]
   Genes: (HJDMNIBI_03118 and HJDMNIBI_03119 and HJDMNIBI_03117 and HJDMNIBI_01684) or (HJDMNIBI_03117 and HJDMNIBI_03118 and HJDMNIBI_01143)

140. N-acetyl-D-mannosamine transport via PTS  (periplasm)
   N-acetyl-D-mannosamine [periplasm] + phosphonatoenolpyruvate [cytosol] => N-acetyl-D-mannopyranosamine 6-phosphate(2-) [cytosol] + pyruvate [cytosol]
   Genes: HJDMNIBI_03117 and HJDMNIBI_02496 and HJDMNIBI_03118 and HJDMNIBI_02495 and HJDMNIBI_02497

141. M-diaminopimelic acid ABC transport (periplasm)
   meso-2,6-diaminopimelic acid dizwitterion [periplasm] + ATP(4-) [cytosol] + water [cytosol] => meso-2,6-diaminopimelic acid dizwitterion [cytosol] + ADP(3-) [cytosol] + hydron [cytosol] + hydrogenphosphate [cytosol]

142. Na+/Acetate symport (periplasm)
   acetate [periplasm] + sodium(1+) [periplasm] => acetate [cytosol] + sodium(1+) [cytosol]
   Genes: HJDMNIBI_00189

143. Dihydroxyacetone transport via facilitated diffusion (periplasm)
   dihydroxyacetone [periplasm] <=> dihydroxyacetone [cytosol]

144. D-allose transport via ABC system (periplasm)
   aldehydo-D-allose [periplasm] + ATP(4-) [cytosol] + water [cytosol] => ADP(3-) [cytosol] + aldehydo-D-allose [cytosol] + hydron [cytosol] + hydrogenphosphate [cytosol]
   Genes: HJDMNIBI_00211 and HJDMNIBI_00212 and HJDMNIBI_00210

145. L-aspartate transport via ABC system (periplasm), EC 3.6.3.21
   L-aspartate(1-) [periplasm] + ATP(4-) [cytosol] + water [cytosol] => ADP(3-) [cytosol] + L-aspartate(1-) [cytosol] + hydron [cytosol] + hydrogenphosphate [cytosol]
   Genes: HJDMNIBI_01123 and HJDMNIBI_01121 and HJDMNIBI_01124 and HJDMNIBI_01122

146. Hypoxanthine transport (periplasm)
   hypoxanthine [periplasm] <=> hypoxanthine [cytosol]
   Genes: HJDMNIBI_00184 or HJDMNIBI_03570

147. Nicotinic acid uptake (periplasm)
   nicotinate [periplasm] => nicotinate [cytosol]

148. Carnitine/butyrobetaine antiporter (periplasm)
   (R)-carnitine [periplasm] + 4-(trimethylammonio)butanoate [cytosol] => (R)-carnitine [cytosol] + 4-(trimethylammonio)butanoate [periplasm]
   Genes: HJDMNIBI_00542

149. D-fructose transport via PEP:Pyr PTS (periplasm)
   beta-D-fructofuranose [periplasm] + phosphonatoenolpyruvate [cytosol] => beta-D-fructofuranose 1-phosphate(2-) [cytosol] + pyruvate [cytosol]
   Genes: HJDMNIBI_03117 and HJDMNIBI_02877 and HJDMNIBI_02879 and HJDMNIBI_03118

150. D-sorbitol transport via PEP:Pyr PTS (periplasm)
   phosphonatoenolpyruvate [cytosol] + D-glucitol [periplasm] => pyruvate [cytosol] + D-glucitol 6-phosphate(2-) [cytosol]
   Genes: HJDMNIBI_03118 and HJDMNIBI_03374 and HJDMNIBI_03373 and HJDMNIBI_03372 and HJDMNIBI_03117

151. butanesulfonate transport via ABC system (periplasm)
   ATP(4-) [cytosol] + butane-1-sulfonate [periplasm] + water [cytosol] => ADP(3-) [cytosol] + butane-1-sulfonate [cytosol] + hydron [cytosol] + hydrogenphosphate [cytosol]
   Genes: (HJDMNIBI_01513 and HJDMNIBI_01512 and HJDMNIBI_01515) or (HJDMNIBI_00856 and HJDMNIBI_00855 and HJDMNIBI_00857)

152. ethanesulfonate transport via ABC system (periplasm)
   ATP(4-) [cytosol] + ethanesulfonate [periplasm] + water [cytosol] => ADP(3-) [cytosol] + ethanesulfonate [cytosol] + hydron [cytosol] + hydrogenphosphate [cytosol]
   Genes: HJDMNIBI_01513 and HJDMNIBI_01512 and HJDMNIBI_01515

153. sulfoacetate transport via ABC system (periplasm)
   ATP(4-) [cytosol] + water [cytosol] + sulfonatoacetate [periplasm] => ADP(3-) [cytosol] + hydron [cytosol] + hydrogenphosphate [cytosol] + sulfonatoacetate [cytosol]
   Genes: HJDMNIBI_01513 and HJDMNIBI_01512 and HJDMNIBI_01515

154. protoheme transport via ABC system (periplasm), EC 3.6.3.41
   ATP(4-) [cytosol] + water [cytosol] + ferroheme b(2-) [cytosol] => ADP(3-) [cytosol] + hydron [cytosol] + ferroheme b(2-) [periplasm] + hydrogenphosphate [cytosol]
   Genes: HJDMNIBI_02907 and HJDMNIBI_02908 and HJDMNIBI_02906 and HJDMNIBI_02909 and HJDMNIBI_02910

155. L-methionine S-oxide transport via ABC system (periplasm)
   ATP(4-) [cytosol] + water [cytosol] + L-methionine (S)-S-oxide [periplasm] => ADP(3-) [cytosol] + hydron [cytosol] + L-methionine (S)-S-oxide [cytosol] + hydrogenphosphate [cytosol]

156. isethionate transport via ABC system (periplasm)
   ATP(4-) [cytosol] + water [cytosol] + isethionate [periplasm] => ADP(3-) [cytosol] + hydron [cytosol] + isethionate [cytosol] + hydrogenphosphate [cytosol]
   Genes: (HJDMNIBI_00855 and HJDMNIBI_00856 and HJDMNIBI_00857) or (HJDMNIBI_01512 and HJDMNIBI_01513 and HJDMNIBI_01515)

157. L-methionine R-oxide transport via ABC system (periplasm)
   ATP(4-) [cytosol] + water [cytosol] + L-methionine (R)-S-oxide [periplasm] => ADP(3-) [cytosol] + hydron [cytosol] + L-methionine (R)-S-oxide [cytosol] + hydrogenphosphate [cytosol]

158. methanesulfonate transport via ABC system (periplasm)
   ATP(4-) [cytosol] + water [cytosol] + methanesulfonate [periplasm] => ADP(3-) [cytosol] + hydron [cytosol] + methanesulfonate [cytosol] + hydrogenphosphate [cytosol]
   Genes: HJDMNIBI_01512 and HJDMNIBI_01515 and HJDMNIBI_01513